Pathway: Pantothenate and CoA biosynthesis - Helicobacter pylori Puno135
KEGG pathway heu00770
Organism: Helicobacter pylori Puno135 (Prokaryotes > Bacteria > Campylobacterota > Helicobacter)
Derived from the reference map by orthology, which does not show that the pathway is active here.
Class: Metabolism > Metabolism of cofactors and vitamins

Coenzyme A biosynthesis, pantothenate => CoA (module M00120, complete in this genome)
1. Pantothenate => D-4'-Phosphopantothenate. ATP + Pantothenate <=> ADP + D-4'-Phosphopantothenate (R03018, EC 2.7.1.33). Catalysed by type III pantothenate kinase: HPPN135_04260.
2. D-4'-Phosphopantothenate => (R)-4'-Phosphopantothenoyl-L-cysteine. CTP + D-4'-Phosphopantothenate + L-Cysteine <=> CMP + Diphosphate + (R)-4'-Phosphopantothenoyl-L-cysteine (R04231, EC 6.3.2.5). Catalysed by phosphopantothenoylcysteine decarboxylase / phosphopantothenate---cysteine ligase: HPPN135_04135.
3. (R)-4'-Phosphopantothenoyl-L-cysteine => Pantetheine 4'-phosphate. (R)-4'-Phosphopantothenoyl-L-cysteine <=> Pantetheine 4'-phosphate + CO2 (R03269, EC 4.1.1.36). Catalysed by phosphopantothenoylcysteine decarboxylase / phosphopantothenate---cysteine ligase: HPPN135_04135.
4. Pantetheine 4'-phosphate <=> Dephospho-CoA. ATP + Pantetheine 4'-phosphate <=> Diphosphate + Dephospho-CoA (R03035, EC 2.7.7.3). Catalysed by pantetheine-phosphate adenylyltransferase: coaD (HPPN135_07465).
5. Dephospho-CoA => CoA. ATP + Dephospho-CoA <=> ADP + CoA (R00130, EC 2.7.1.24). Catalysed by dephospho-CoA kinase: coaE (HPPN135_04090).

Pantothenate biosynthesis, valine/L-aspartate => pantothenate (module M00119, partly present)
1. L-Valine <=> 3-Methyl-2-oxobutanoic acid. L-Valine + 2-Oxoglutarate <=> 3-Methyl-2-oxobutanoic acid + L-Glutamate (R01214, EC 2.6.1.42). Catalysed by branched-chain amino acid aminotransferase: HPPN135_07425.
2. 3-Methyl-2-oxobutanoic acid => 2-Dehydropantoate. 5,10-Methylenetetrahydrofolate + 3-Methyl-2-oxobutanoic acid + H2O <=> Tetrahydrofolate + 2-Dehydropantoate (R01226, EC 2.1.2.11). Catalysed by 3-methyl-2-oxobutanoate hydroxymethyltransferase: panB (HPPN135_01990).
3. 2-Dehydropantoate <=> (R)-Pantoate. Reaction R02472. No gene is listed for this step.
4. New starting compound: L-Aspartate => beta-Alanine. L-Aspartate <=> beta-Alanine + CO2 (R00489, EC 4.1.1.11). Catalysed by aspartate 1-decarboxylase: HPPN135_00165.
5. (R)-Pantoate + beta-Alanine => Pantothenate. ATP + (R)-Pantoate + beta-Alanine <=> AMP + Diphosphate + Pantothenate (R02473, EC 6.3.2.1). Catalysed by pantoate--beta-alanine ligase: panC (HPPN135_00030).

Further reactions
  CoA + Apo-[acyl-carrier protein] => Acyl-carrier protein + Adenosine 3',5'-bisphosphate. CoA + Apo-[acyl-carrier protein] <=> Adenosine 3',5'-bisphosphate + Acyl-carrier protein (R01625, EC 2.7.8.7). Catalysed by holo-[acyl-carrier protein] synthase: acpS (HPPN135_03975).
  (S)-2-Acetolactate => (R)-2,3-Dihydroxy-3-methylbutanoate. (R)-2,3-Dihydroxy-3-methylbutanoate + NADP+ <=> (S)-2-Acetolactate + NADPH + H+ (R04439, EC 1.1.1.86). Catalysed by ketol-acid reductoisomerase: HPPN135_01690.
  Pantetheine => Pantetheine 4'-phosphate. ATP + Pantetheine <=> ADP + Pantetheine 4'-phosphate (R02971, EC 2.7.1.33). Catalysed by type III pantothenate kinase: HPPN135_04260.
  N-((R)-Pantothenoyl)-L-cysteine => (R)-4'-Phosphopantothenoyl-L-cysteine. ATP + N-((R)-Pantothenoyl)-L-cysteine <=> ADP + (R)-4'-Phosphopantothenoyl-L-cysteine (R04391, EC 2.7.1.33). Catalysed by type III pantothenate kinase: HPPN135_04260.

Modules complete in this genome
  Coenzyme A biosynthesis, pantothenate => CoA (M00120)
